Benzoate degradation - Flavobacterium sp. SLB02
KEGG pathway flz00362
Organism: Flavobacterium sp. SLB02 (Prokaryotes > Bacteria > Bacteroidota > Flavobacterium)
The steps and any description are KEGG's general ones. This genome's genes are matched to them by orthology.
Only part of this genome's gene assignments is listed here.
Class: Metabolism > Xenobiotics biodegradation and metabolism

[Reactions]
* Acetoacetyl-CoA => Acetyl-CoA. 2 Acetyl-CoA <=> CoA + Acetoacetyl-CoA (R00238, EC 2.3.1.9). Catalysed by acetyl-CoA C-acetyltransferase: GIY83_02770.
